Cardiolipin Biosynthesis CL(a-13:0/i-15:0/i-24:0/a-17:0) (SMP0046530, PW047436)

Organism: Homo sapiens
Category: Disease

Description:
Cardiolipin (CL) is an important component of the inner mitochondrial membrane where it constitutes about 20% of the total lipid composition. It is essential for the optimal function of numerous enzymes that are involved in mitochondrial energy metabolism. (Wikipedia) Cardiolipin biosynthesis occurs mainly in the mitochondria, but there also exists an alternative synthesis route for CDP-diacylglycerol that takes place in the endoplasmic reticulum. This second route may supplement this pathway. All membrane-localized enzymes are coloured dark green in the image. First, dihydroxyacetone phosphate (or glycerone phosphate) from glycolysis is used by the cytosolic enzyme glycerol-3-phosphate dehydrogenase [NAD(+)] to synthesize sn-glycerol 3-phosphate. Second, the mitochondrial outer membrane enzyme glycerol-3-phosphate acyltransferase esterifies an acyl-group to the sn-1 position of sn-glycerol 3-phosphate to form 1-acyl-sn-glycerol 3-phosphate (lysophosphatidic acid or LPA). Third, the enzyme 1-acyl-sn-glycerol-3-phosphate acyltransferase converts LPA into phosphatidic acid (PA or 1,2-diacyl-sn-glycerol 3-phosphate) by esterifying an acyl-group to the sn-2 position of the glycerol backbone. PA is then transferred to the inner mitochondrial membrane to continue cardiolipin synthesis. Fourth, magnesium-dependent phosphatidate cytidylyltransferase catalyzes the conversion of PA into CDP-diacylglycerol. Fifth, CDP-diacylglycerol--glycerol-3-phosphate 3-phosphatidyltransferase synthesizes phosphatidylglycerophosphate (PGP). Sixth, phosphatidylglycerophosphatase and protein-tyrosine phosphatase dephosphorylates PGP to form phosphatidylglycerol (PG). Last, cardiolipin synthase catalyzes the synthesis of cardiolipin by transferring a phosphatidyl group from a second CDP-diacylglycerol to PG. It requires a divalent metal cation cofactor. Newly synthesized cardiolipins undergo remodeling, a process carried out by the enzyme tafazzin. A mutated tafazzin gene disrupts this post-synthetic remodeling and causes Barth syndrome (BTHS), an X-linked human disease (PMID: 16973164). BTHS patients seem to lack acyl specificity and consequently, many potential cardiolipin species can exist (PMID: 16226238).

Proteins:
Phosphatidate cytidylyltransferase 2 (CDS2, O95674); Cardiolipin synthase (CRLS1, Q9UJA2); CDP-diacylglycerol--glycerol-3-phosphate 3-phosphatidyltransferase, mitochondrial (PGS1, Q32NB8); Glycerol-3-phosphate acyltransferase 1, mitochondrial (GPAM, Q9HCL2); Glycerol-3-phosphate dehydrogenase [NAD(+)], cytoplasmic (GPD1, P21695); Phosphatidylglycerophosphatase and protein-tyrosine phosphatase 1 (PTPMT1, Q8WUK0); 1-acyl-sn-glycerol-3-phosphate acyltransferase epsilon (AGPAT5, Q9NUQ2)

Metabolites:
Anteisotridecanoyl-CoA; CDP-DG(a-13:0/i-15:0); CDP-DG(i-24:0/a-17:0); CL(a-13:0/i-15:0/i-24:0/a-17:0); Coenzyme A; Cytidine monophosphate; Cytidine triphosphate; Dihydroxyacetone phosphate; Glycerol 3-phosphate; Hydrogen Ion; Isopentadecanoyl-CoA; LPA(a-13:0/0:0); NAD; NADH; PA(a-13:0/i-15:0); PG(a-13:0/i-15:0); PGP(a-13:0/i-15:0); Phosphate; Pyrophosphate; Water

Reactions and transport:
1. NADH + Dihydroxyacetone phosphate + Hydrogen Ion => NAD + Glycerol 3-phosphate; catalysed by Glycerol-3-phosphate dehydrogenase [NAD(+)], cytoplasmic (GPD1)
2. Anteisotridecanoyl-CoA + Glycerol 3-phosphate => Coenzyme A + LPA(a-13:0/0:0); catalysed by Glycerol-3-phosphate acyltransferase 1, mitochondrial (GPAM)
3. Isopentadecanoyl-CoA + LPA(a-13:0/0:0) => Coenzyme A + PA(a-13:0/i-15:0); catalysed by 1-acyl-sn-glycerol-3-phosphate acyltransferase epsilon (AGPAT5)
4. Cytidine triphosphate + PA(a-13:0/i-15:0) => CDP-DG(a-13:0/i-15:0) + Pyrophosphate; catalysed by Phosphatidate cytidylyltransferase 2 (CDS2); EC 2.7.7.41
5. CDP-DG(a-13:0/i-15:0) + Glycerol 3-phosphate => Cytidine monophosphate + PGP(a-13:0/i-15:0); catalysed by CDP-diacylglycerol--glycerol-3-phosphate 3-phosphatidyltransferase, mitochondrial (PGS1); EC 2.7.8.5
6. Water + PGP(a-13:0/i-15:0) => PG(a-13:0/i-15:0) + Phosphate; catalysed by Phosphatidylglycerophosphatase and protein-tyrosine phosphatase 1 (PTPMT1)
7. CDP-DG(i-24:0/a-17:0) + PG(a-13:0/i-15:0) => Cytidine monophosphate + CL(a-13:0/i-15:0/i-24:0/a-17:0); catalysed by Cardiolipin synthase (CRLS1)

Linked pathways:
Glycolysis via Dihydroxyacetone phosphate

References:
PMID 16678169, PMID 21173190, PMID 22409430, PMID 18238778, PMID 16460752, PMID 24549054, PMID 7772607, PMID 14702039, PMID 17974005